AGORA2 Escherichia coli DEC11E: Beta-alanine metabolism
Organism: Escherichia coli DEC11E
7 reactions and 17 genes.

1. Aminobutyraldehyde Dehydrogenase (ABUTD), EC 1.2.1.-, 1.2.1.19, 1.2.1.3
   4-Aminobutanal + H2O + NAD+ → 4-Aminobutanoate + 2 H+ + NADH  (cytosol)
   Genes: (WP_001075714.1 or WP_000153502.1 or WP_000115948.1 or WP_001435653.1) or BD12_RS15980 or (WP_001289165.1 or WP_000799956.1 or BD12_RS05540) or BD12_RS16100
   Rhea 19108; KEGG R02549; MetaNetX MNXR95191

2. 4-Aminobutyraldehyde:nad[c]+ oxidoreductase (ABUTR), EC 1.2.1.3
   4-Aminobutanal + H2O + NADP+ ⇌ 4-Aminobutanoate + 2 H+ + NADPH  (cytosol)
   Genes: WP_001435653.1 or WP_000115948.1 or WP_000153502.1 or WP_001075714.1
   MetaNetX MNXR14923

3. Aspartate 1-Decarboxylase (ASP1DC), EC 4.1.1.11, 4.1.1.15
   L-aspartate + H+ → beta-alanine + CO2  (cytosol)
   Genes: 868190.3.170.peg
   Rhea 19500; KEGG R00489; MetaNetX MNXR96077

4. N-(D-1-carboxyethyl)-beta-alanine:NAD+ oxidoreductase(beta-alanine-forming) (CEBALAOR)
   beta-Alanopine + H2O + NAD+ ⇌ beta-alanine + H+ + NADH + Pyruvate  (cytosol)
   Genes: WP_000624375.1 or BD12_RS23070

5. N-Acetyl-beta-alanine amidohydrolase (NABALAAH)
   H2O + N-Acetyl-beta-alanine ⇌ Acetate + beta-alanine  (cytosol)
   Genes: WP_001298738.1 or BD12_RS19910 or WP_000271153.1

6. beta-Alanyl-CoA cmmonia-lyase (BACOAAL)
   beta-Alanyl-CoA ⇌ H+ + Ammonium + acryloyl-CoA(4-)  (cytosol)
   Genes: WP_001230081.1 or BD12_RS03015

7. Beta-Aminopropion Aldehyde:NAD+ Oxidoreductase (BAMPPALDOX)
   beta-Aminopropion aldehyde + H2O + NAD+ → beta-alanine + 2 H+ + NADH  (cytosol)
   Genes: (WP_001075714.1 or WP_000153502.1 or WP_000115948.1 or WP_001435653.1) or BD12_RS16100
   MetaNetX MNXR95891

Genes: WP_001075714.1, WP_000153502.1, WP_000115948.1, WP_001435653.1, BD12_RS15980, WP_001289165.1, WP_000799956.1, BD12_RS05540, BD12_RS16100, 868190.3.170.peg, WP_001230081.1, BD12_RS03015, WP_000624375.1, BD12_RS23070, WP_001298738.1, BD12_RS19910, WP_000271153.1